AGORA 1.03 Lactobacillus crispatus 125-2-CHN: Nucleotide salvage pathway
Organism: Lactobacillus crispatus 125-2-CHN
4 reactions and 7 genes.

1. Adenine Phosphoribosyltransferase, EC 2.4.2.7, 2.4.2.8
   Adenine + 5-Phospho-alpha-D-ribose 1-diphosphate -> AMP + Diphosphate  (cytosol)
   Genes: 575595.3.peg.1579 or 575595.3.peg.479

2. Guanine Phosphoribosyltransferase, EC 2.4.2.22, 2.4.2.7, 2.4.2.8
   Guanine + 5-Phospho-alpha-D-ribose 1-diphosphate -> GMP + Diphosphate  (cytosol)
   Genes: 575595.3.peg.1350 or 575595.3.peg.1955

3. Hypoxanthine Phosphoribosyltransferase (Hypoxanthine), EC 2.4.2.8
   Hypoxanthine + 5-Phospho-alpha-D-ribose 1-diphosphate -> IMP + Diphosphate  (cytosol)
   Genes: 575595.3.peg.1350 or 575595.3.peg.1955

4. uracil phosphoribosyltransferase, EC 2.4.2.9
   5-Phospho-alpha-D-ribose 1-diphosphate + uracil -> Diphosphate + UMP  (cytosol)
   Genes: 575595.3.peg.2000 or 575595.3.peg.659 or 575595.3.peg.901